KBase model GCF_000172635.2: Pyruvate metabolism
Organism: Alteromonas macleodii ATCC 27126
11 reactions and 15 genes.
The model file names no subsystems; reactions are grouped by the subsystem or pathway that their identifiers have in BiGG, VMH, KEGG or MetaCyc, so a group may be only a fragment of its pathway.

1. phosphate:oxaloacetate carboxy-lyase (adding phosphate;phosphoenolpyruvate-forming), EC 4.1.1.31
   Phosphate + Oxaloacetate + H+ <=> H2O + CO2 + Phosphoenolpyruvate  (cytosol)
   Genes: MASE_RS16210

2. oxaloacetate carboxy-lyase (pyruvate-forming), EC 1.1.1.38, 1.1.1.40, 4.1.1.112
   Oxaloacetate + H+ => CO2 + Pyruvate  (cytosol)
   Genes: MASE_RS05050 or MASE_RS05055

3. (R)-Lactate:ferricytochrome-c 2-oxidoreductase, EC 1.1.2.4
   2 Cytochrome c3+ + D-Lactate <=> Pyruvate + 2 H+ + 2 Cytochrome c2+  (cytosol)
   Genes: MASE_RS15565 and MASE_RS12260 and MASE_RS09235

4. ATP:pyruvate,water phosphotransferase, EC 2.7.9.2
   H2O + ATP + Pyruvate => Phosphate + AMP + Phosphoenolpyruvate + 3 H+  (cytosol)
   Genes: MASE_RS08445

5. (R)-Lactate:NAD+ oxidoreductase, EC 1.1.1.28
   NAD + D-Lactate <=> NADH + Pyruvate + H+  (cytosol)
   Genes: MASE_RS15565 and MASE_RS12260 and MASE_RS09235

6. (S)-Lactate:ferricytochrome-c 2-oxidoreductase, EC 1.1.2.3
   2 Cytochrome c3+ + L-Lactate <=> Pyruvate + 2 H+ + 2 Cytochrome c2+  (cytosol)
   Genes: MASE_RS17475 and MASE_RS15560

7. (R)-S-Lactoylglutathione hydrolase, EC 3.1.2.6
   H2O + (R)-S-Lactoylglutathione => GSH + H+ + D-Lactate  (cytosol)
   Genes: MASE_RS11490

8. (R)-S-Lactoylglutathione methylglyoxal-lyase (isomerizing), EC 4.4.1.5
   (R)-S-Lactoylglutathione <=> GSH + 2-Oxopropanal  (cytosol)
   Genes: MASE_RS13495 and MASE_RS05580

9. acetyl-CoA:glyoxylate C-acetyltransferase (thioester-hydrolysing, carboxymethyl-forming), EC 2.3.3.9, 4.1.3.2
   H2O + Acetyl-CoA + Glyoxalate => CoA + H+ + L-Malate  (cytosol)
   Genes: MASE_RS13030

10. (S)-malate:NAD+ oxidoreductase (decarboxylating), EC 1.1.1.38, 1.1.1.39
   NAD + L-Malate => NADH + CO2 + Pyruvate  (cytosol)
   Genes: MASE_RS01740

11. (S)-Malate:NADP+ oxidoreductase(oxaloacetate-decarboxylating), EC 1.1.1.40
   NADP + L-Malate => NADPH + CO2 + Pyruvate  (cytosol)
   Genes: MASE_RS17205